Ectocarpus_Saccharina_orthofinder (natJimenez/eukaryo_methods): Entner-Doudoroff pathway II (non-phosphorylative)
Organism: an organism or community that the file does not name
4 reactions and 11 genes.

- 2-phospho-D-glycerate ⇌ H2O + phosphoenolpyruvate in the cytosol. enolase, encoded by (CBN76679.1) or (CBJ32586.1) or (CBN78148.1).
- phosphoenolpyruvate + ADP + H+ → ATP + pyruvate in the cytosol. pyruvate kinase, encoded by (CBJ32589.1) or (CBJ30464.1) or (CBN80295.1).
- pyruvate + CoA + 2 an oxidized ferredoxin [iron-sulfur] cluster ⇌ acetyl-CoA + CO2 + 2 a reduced ferredoxin [iron-sulfur] cluster + H+ in the cytosol. pyruvate oxidoreductase, encoded by (CBN78566.1) or (CBN80033.1) or (CBJ28110.1).
- D-glucono-1,5-lactone + H2O → H+ + D-gluconate in the cytosol. gluconolactonase, encoded by (CBJ26783.1) or (CBN77148.1) or (CBJ26783.1).